A KEGG organism pathway
Organism: Streptococcus agalactiae ILRI112 (Prokaryotes > Bacteria > Bacilli > Streptococcus)
The steps and any description are KEGG's general ones. This genome's genes are matched to them by orthology.

## Reactions
- Catechol => 2-Hydroxymuconate semialdehyde. Catechol + Oxygen <=> 2-Hydroxymuconate semialdehyde (R00816, EC 1.13.11.2). Catalysed by catechol 2,3-dioxygenase: SAIL_20840.
- 2-Hydroxymuconate <=> gamma-Oxalocrotonate (R03966, EC 5.3.2.6). Catalysed by 4-oxalocrotonate tautomerase: 4-oxalocrotonate tautomerase (SAIL_11920).
- Acetaldehyde => Acetyl-CoA. Acetaldehyde + CoA + NAD+ <=> Acetyl-CoA + NADH + H+ (R00228, EC 1.2.1.10). Catalysed by acetaldehyde dehydrogenase / alcohol dehydrogenase: Alcohol dehydrogenase (SAIL_900).
- 4-Methylcatechol => 2-Hydroxy-5-methyl-cis,cis-muconic semialdehyde. 4-Methylcatechol + Oxygen <=> 2-Hydroxy-5-methyl-cis,cis-muconic semialdehyde (R05295, EC 1.13.11.2). Catalysed by catechol 2,3-dioxygenase: SAIL_20840.
- 2-Hydroxy-5-methyl-cis,cis-muconate <=> 2-Oxo-5-methyl-cis-muconate (R05389, EC 5.3.2.6). Catalysed by 4-oxalocrotonate tautomerase: 4-oxalocrotonate tautomerase.
- 2-Carboxy-2,5-dihydro-5-oxofuran-2-acetate => 2-Oxo-2,3-dihydrofuran-5-acetate. 2-Carboxy-2,5-dihydro-5-oxofuran-2-acetate <=> 2-Oxo-2,3-dihydrofuran-5-acetate + CO2 (R03470, EC 4.1.1.44). Catalysed by 4-carboxymuconolactone decarboxylase: SAIL_5190.
- 2,3-Dihydroxytoluene => 2-Hydroxy-6-keto-2,4-heptadienoate. 2,3-Dihydroxytoluene + Oxygen <=> 2-Hydroxy-6-keto-2,4-heptadienoate (R04089, EC 1.13.11.2). Catalysed by catechol 2,3-dioxygenase: SAIL_20840.
- 3-Vinylcatechol => 2-Hydroxy-6-oxoocta-2,4,7-trienoate. 3-Vinylcatechol + Oxygen <=> 2-Hydroxy-6-oxoocta-2,4,7-trienoate (R05404, EC 1.13.11.2). Catalysed by catechol 2,3-dioxygenase: SAIL_20840.
- 1-Hydroxymethylnaphthalene => 1-Naphthaldehyde. 1-Hydroxymethylnaphthalene + NAD+ <=> 1-Naphthaldehyde + NADH + H+ (R06917, EC 1.1.1.1). Catalysed by acetaldehyde dehydrogenase / alcohol dehydrogenase: Alcohol dehydrogenase; alcohol dehydrogenase, propanol-preferring: SAIL_910.
- (2-Naphthyl)methanol => 2-Naphthaldehyde. (2-Naphthyl)methanol + NAD+ <=> 2-Naphthaldehyde + NADH + H+ (R06927, EC 1.1.1.1). Catalysed by acetaldehyde dehydrogenase / alcohol dehydrogenase: Alcohol dehydrogenase; alcohol dehydrogenase, propanol-preferring: SAIL_910.

Name of this pathway: Degradation of aromatic compounds - Streptococcus agalactiae ILRI112
KEGG pathway sagr01220
Class: Pathway map

Microorganisms are known to be capable of degrading diverse chemical substances including man-made chemicals in the environment that are mostly aromatic compounds. This diagram illustrates combination patterns of reaction modules for biodegradation of aromatic compounds, consisting of three main types of ring dihydroxylation modules, followed by meta- or ortho-cleavage modules, together with an optional preprocessing module for converting methyl group to carboxyl group on the aromatic ring.
